Terpenoid backbone biosynthesis in Escherichia coli P0305260 3
Subsystem of AGORA2 Escherichia coli P0305260 3, a genome-scale metabolic model of Escherichia coli P0305260 3, version 2.01. It holds 16 reactions and 9 genes.

reaction | equation | compartment | EC | gene rule | PMID
DXPS: 1-deoxy-D-xylulose 5-phosphate synthase | Glyceraldehyde 3-phosphate + proton + Pyruvate → Carbon dioxide + 1-deoxy-D-xylulose 5-phosphate | cytosol | 4.1.3.37 | 1116192.3.501.peg | -
DXPRIr: 1-deoxy-D-xylulose reductoisomerase, reversible | 1-deoxy-D-xylulose 5-phosphate + proton + Nicotinamide adenine dinucleotide phosphate - reduced ⇌ 2-C-methyl-D-erythritol 4-phosphate + Nicotinamide adenine dinucleotide phosphate | cytosol | 1.1.1.267 | ECP03052603_RS00810 | -
MEPCT: 2-C-methyl-D-erythritol 4-phosphate cytidylyltransferase | 2-C-methyl-D-erythritol 4-phosphate + CTP + proton → 4-(cytidine 5-diphospho)-2-C-methyl-D-erythritol + Diphosphate | cytosol | 2.7.7.60 | ECP03052603_RS15035 | -
CDPMEK: 4-(cytidine 5-diphospho)-2-C-methyl-D-erythritol kinase | 4-(cytidine 5-diphospho)-2-C-methyl-D-erythritol + ATP → 2-phospho-4-(cytidine 5-diphospho)-2-C-methyl-D-erythritol + ADP + proton | cytosol | 2.7.1.148 | ECP03052603_RS06590 | -
MECDPS: 2-C-methyl-D-erythritol 2,4-cyclodiphosphate synthase | 2-phospho-4-(cytidine 5-diphospho)-2-C-methyl-D-erythritol → 2-C-methyl-D-erythritol 2,4-cyclodiphosphate + CMP | cytosol | 4.6.1.12 | ECP03052603_RS15030 | -
MECDPDH2: 2C-methyl-D-erythritol 2,4 cyclodiphosphate dehydratase | 2-C-methyl-D-erythritol 2,4-cyclodiphosphate + Nicotinamide adenine dinucleotide - reduced → 1-hydroxy-2-methyl-2-(E)-butenyl 4-diphosphate + Water + Nicotinamide adenine dinucleotide | cytosol | 1.17.7.1 | ECP03052603_RS13845 | -
DMPPS: 1-hydroxy-2-methyl-2-(E)-butenyl 4-diphosphate reductase (dmpp) | 1-hydroxy-2-methyl-2-(E)-butenyl 4-diphosphate + proton + Nicotinamide adenine dinucleotide - reduced → Dimethylallyl diphosphate + Water + Nicotinamide adenine dinucleotide | cytosol | 1.17.1.2 | ECP03052603_RS00070 | -
DMPPS2r: 4-hydroxy-3-methylbut-2-enyl diphosphate reductase (NADP), reversible | 1-hydroxy-2-methyl-2-(E)-butenyl 4-diphosphate + proton + Nicotinamide adenine dinucleotide phosphate - reduced ⇌ Dimethylallyl diphosphate + Water + Nicotinamide adenine dinucleotide phosphate | cytosol | 1.17.1.2 | ECP03052603_RS00070 | -
IPDPS: 1-hydroxy-2-methyl-2-(E)-butenyl 4-diphosphate reductase (ipdp) | 1-hydroxy-2-methyl-2-(E)-butenyl 4-diphosphate + proton + Nicotinamide adenine dinucleotide - reduced → Water + Isopentenyl diphosphate + Nicotinamide adenine dinucleotide | cytosol | 1.17.1.2 | ECP03052603_RS00070 | -
GGTT: geranylgeranyltranstransferase | 2-trans,6-trans,10-trans-geranylgeranyl diphosphate(3-) + Isopentenyl diphosphate → all-trans-Pentaprenyl diphosphate + Diphosphate | cytosol | 2.5.1.81 | ECP03052603_RS17350 | -
PPTT: trans-pentaprenyltranstransferase | Isopentenyl diphosphate + all-trans-Pentaprenyl diphosphate → all-trans-Hexaprenyl diphosphate + Diphosphate | cytosol | 2.5.1.90 | ECP03052603_RS17350 | -
HEXTT: trans-hexaprenyltranstransferase | all-trans-Hexaprenyl diphosphate + Isopentenyl diphosphate → all-trans-Heptaprenyl diphosphate + Diphosphate | cytosol | 2.5.1.30 | ECP03052603_RS17350 | -
HETT: all-trans-Heptaprenyltransferase | all-trans-Heptaprenyl diphosphate + Isopentenyl diphosphate → all-trans-Octaprenyl diphosphate + Diphosphate | cytosol | 2.5.1.90 | ECP03052603_RS17350 | -
PREN: prenyl transferase | Farnesyl diphosphate + 4 Isopentenyl diphosphate → all-trans-Heptaprenyl diphosphate + 4 Diphosphate | cytosol | 2.5.1.30 | - | -
IPDPS2: isopentenyl-diphosphateNAD(P)+ oxidoreductase | 1-hydroxy-2-methyl-2-(E)-butenyl 4-diphosphate + proton + Nicotinamide adenine dinucleotide phosphate - reduced → Water + Isopentenyl diphosphate + Nicotinamide adenine dinucleotide phosphate | cytosol | 1.17.1.2 | ECP03052603_RS00070 | -
SDPNPT: solanesyl-diphosphate:4-hydroxybenzoate nonaprenyltransferase | 4-hydroxybenzoate + all-trans-Nonaprenyl diphosphate; solanesyl diphosphate ⇌ Nonaprenyl-4-hydroxybenzoate + Diphosphate | cytosol | - | ECP03052603_RS21865 | -